One subsystem of Aliivibrio_salmonicida_A_A32_bc76_testmultiplegenomes (TheMEMOLab/SalmonMicrobialGenomeAtlas_SMGA), a genome-scale metabolic model of Aliivibrio salmonicida: 3 reactions and 3 genes.

1. 6, 7-Dihydropteridine Reductase, EC 1.5.1.34
   6,7-dihydrobiopterin + H+ + NADH => NAD+ + 5,6,7,8-tetrahydrobiopterin  (cytosol)
   Genes: Aliivibrio_salmonicida_A_A32_bc76__testmultiplegenomes.RAST.CDS.3832 or Aliivibrio_salmonicida_A_A32_bc76__testmultiplegenomes.RAST.CDS.3458

2. GTP Cyclohydrolase I, EC 3.5.4.16
   GTP + H2O => 7,8-dihydroneopterin 3-triphosphate(4-) + Formate + H+  (cytosol)
   Genes: Aliivibrio_salmonicida_A_A32_bc76__testmultiplegenomes.RAST.CDS.971

3. NADPH:6, 7-Dihydropteridine Oxidoreductase Ec:1.5.1.34
   6,7-dihydrobiopterin + H+ + NADPH => NADP+ + 5,6,7,8-tetrahydrobiopterin  (cytosol)
   Genes: Aliivibrio_salmonicida_A_A32_bc76__testmultiplegenomes.RAST.CDS.3832 or Aliivibrio_salmonicida_A_A32_bc76__testmultiplegenomes.RAST.CDS.3458

Genes: Aliivibrio_salmonicida_A_A32_bc76__testmultiplegenomes.RAST.CDS.3832, Aliivibrio_salmonicida_A_A32_bc76__testmultiplegenomes.RAST.CDS.3458, Aliivibrio_salmonicida_A_A32_bc76__testmultiplegenomes.RAST.CDS.971

Subsystem: Tetrahydrobiopterin metabolism